bg11-EX_photon_e:478.046-control_7h_30Context_Model (extrevaro/e-merlin): Methionine Metabolism
Organism: an organism or community that the file does not name
5 reactions and 3 genes.
The model file names no subsystems; reactions are grouped by the subsystem or pathway that their identifiers have in BiGG, VMH, KEGG or MetaCyc, so a group may be only a fragment of its pathway.

1. Adenosylhomocysteinase (AHCi), EC 3.3.1.1
   H2O + S-Adenosyl-L-homocysteine => Adenosine + L-Homocysteine  (cytosol)
   Genes: SGL_RS09665

2. Methionine synthase (METS), EC 2.1.1.13
   L-Homocysteine + 5-Methyltetrahydrofolate => H+ + L-Methionine + 5,6,7,8-Tetrahydrofolate  (cytosol)
   Genes: SGL_RS14710

3. Methionine adenosyltransferase (METAT), EC 2.5.1.6
   H2O + ATP C10H12N5O13P3 + L-Methionine => Diphosphate + Phosphate + S-Adenosyl-L-methionine  (cytosol)
   Genes: SGL_RS03470

4. Homoserine O trans acetylase (HSERTA), EC 2.3.1.31
   Acetyl-CoA + L-Homoserine => CoA + O Acetyl L homoserine C6H11NO4  (cytosol)

5. O acetylhomoserine  thiol  lyase (AHSERL2), EC 2.5.1.49
   Hydrogen sulfide + O Acetyl L homoserine C6H11NO4 => H+ + Acetate + L-Homocysteine  (cytosol)